Metabolic pathways - Dryobates pubescens (Downy woodpecker) (part 3 of 12)
KEGG pathway dpub01100
Organism: Dryobates pubescens (Downy woodpecker) (Eukaryotes > Animals > Birds > other Telluraves)
Genes are placed on KEGG's reference pathway by orthology. The organism may not use every step.

Molybdenum cofactor biosynthesis, GTP => molybdenum cofactor (module M00880, complete in this genome):
(5) Adenylated molybdopterin <=> Molybdoenzyme molybdenum cofactor. Adenylated molybdopterin + Molybdate <=> Molybdoenzyme molybdenum cofactor + AMP + H2O (R09735, EC 2.10.1.1). Catalysed by gephyrin: GPHN.

Guanine ribonucleotide degradation, GMP => Urate (module M00959, complete in this genome):
(1) GMP <=> Guanosine. GMP + H2O <=> Guanosine + Orthophosphate (R01227, EC 3.1.3.5). Catalysed by 5'-nucleotidase: NT5M, NT5C, 104303184, 104305992, NT5C2, NT5C1A, NT5C1B; 5'-nucleotidase: NT5E.
(2) Guanosine <=> Guanine. Guanosine + Orthophosphate <=> Guanine + alpha-D-Ribose 1-phosphate (R02147, EC 2.4.2.1). Catalysed by purine-nucleoside phosphorylase: PNP; purine-nucleoside/S-methyl-5'-thioadenosine phosphorylase / adenosine deaminase: LACC1.
(3) Guanine <=> Xanthine. Guanine + H2O <=> Xanthine + Ammonia (R01676, EC 3.5.4.3). Catalysed by guanine deaminase: GDA (104309504).
(4) Xanthine <=> Urate. Reaction R02103 (XDH), as in step 7 of module M00958. Alternatively: Reaction R02107 (XDH), as in step 7 of module M00958.

CMP-Neu5Ac/Neu5Gc biosynthesis, animals, UDP-GlcNAc => CMP-Neu5Ac => CMP-Neu5Gc (module M00955, complete in this genome):
(1) UDP-N-acetyl-alpha-D-glucosamine <=> N-Acetyl-D-mannosamine. UDP-N-acetyl-alpha-D-glucosamine + H2O <=> N-Acetyl-D-mannosamine + UDP (R00414, EC 3.2.1.183). Catalysed by bifunctional UDP-N-acetylglucosamine 2-epimerase / N-acetylmannosamine kinase: GNE (104304860).
(2) N-Acetyl-D-mannosamine <=> N-Acetyl-D-mannosamine 6-phosphate. ATP + N-Acetyl-D-mannosamine <=> ADP + N-Acetyl-D-mannosamine 6-phosphate (R02705, EC 2.7.1.60). Catalysed by bifunctional UDP-N-acetylglucosamine 2-epimerase / N-acetylmannosamine kinase: GNE.
(3) N-Acetyl-D-mannosamine 6-phosphate <=> N-Acetylneuraminate 9-phosphate. N-Acetylneuraminate 9-phosphate + Orthophosphate <=> N-Acetyl-D-mannosamine 6-phosphate + Phosphoenolpyruvate + H2O (R04435, EC 2.5.1.56, 2.5.1.57). Catalysed by sialic acid synthase: NANS (104304859).
(4) N-Acetylneuraminate 9-phosphate <=> N-Acetylneuraminate. N-Acetylneuraminate 9-phosphate + H2O <=> N-Acetylneuraminate + Orthophosphate (R01805, EC 3.1.3.29). Catalysed by N-acylneuraminate-9-phosphatase: NANP (104310307).
(5) N-Acetylneuraminate <=> CMP-N-acetylneuraminate. CTP + N-Acetylneuraminate <=> Diphosphate + CMP-N-acetylneuraminate (R01117, EC 2.7.7.43). Catalysed by N-acylneuraminate/3-deoxy-D-glycero-D-galacto-nononate cytidylyltransferase: CMAS (104299428).
(6) CMP-N-acetylneuraminate <=> CMP-N-glycoloylneuraminate. Reaction R01115. No gene is listed for this step.

Thyroid hormone biosynthesis, tyrosine => triiodothyronine/thyroxine (module M00043, complete in this genome):
(1) L-Tyrosine <=> 3-Iodo-L-tyrosine. Hydroiodic acid + 3-Iodo-L-tyrosine <=> Iodine + L-Tyrosine (R03539, EC 1.11.1.8). Catalysed by thyroid peroxidase: TPO (104305690).
(2) 3-Iodo-L-tyrosine <=> 3,5-Diiodo-L-tyrosine. Hydroiodic acid + 3,5-Diiodo-L-tyrosine <=> 3-Iodo-L-tyrosine + Iodine (R03973, EC 1.11.1.8). Catalysed by thyroid peroxidase: TPO.
(3) 3,5-Diiodo-L-tyrosine <=> Triiodothyronine. 3-Iodo-L-tyrosine + 3,5-Diiodo-L-tyrosine + Hydrogen peroxide <=> Triiodothyronine + Dehydroalanine + 2 H2O (R03953, EC 1.11.1.8). Catalysed by thyroid peroxidase: TPO.
(4) From the product of step 2: 3,5-Diiodo-L-tyrosine <=> Thyroxine. 2 3,5-Diiodo-L-tyrosine + Hydrogen peroxide <=> Thyroxine + Dehydroalanine + 2 H2O (R03208, EC 1.11.1.8). Catalysed by thyroid peroxidase: TPO.

Methionine degradation (module M00035, complete in this genome):
(1) L-Methionine <=> S-Adenosyl-L-methionine. Orthophosphate + Diphosphate + S-Adenosyl-L-methionine <=> ATP + L-Methionine + H2O (R00177, EC 2.5.1.6). Catalysed by S-adenosylmethionine synthetase: MAT2B (104301852), MAT2A (104305629), 104307687, MAT1A (104307816).
(2) S-Adenosyl-L-methionine <=> S-Adenosyl-L-homocysteine. S-Adenosyl-L-methionine + DNA cytosine <=> S-Adenosyl-L-homocysteine + 5-Methylcytosine in DNA (R04858, EC 2.1.1.37). Catalysed by DNA (cytosine-5)-methyltransferase 3: DNMT3A (104304363).
(3) S-Adenosyl-L-homocysteine <=> L-Homocysteine. S-Adenosyl-L-homocysteine + H2O <=> Adenosine + L-Homocysteine (R00192, EC 3.13.2.1). Catalysed by adenosylhomocysteinase: AHCYL2 (104300049), AHCY (104303860).
(4) L-Serine + L-Homocysteine <=> L-Cystathionine. L-Serine + L-Homocysteine <=> L-Cystathionine + H2O (R01290, EC 4.2.1.22). Catalysed by cystathionine beta-synthase: 104305033, 104305034.

Adenine ribonucleotide biosynthesis, IMP => ADP,ATP (module M00049, complete in this genome):
(1) IMP <=> N6-(1,2-Dicarboxyethyl)-AMP. GTP + IMP + L-Aspartate <=> GDP + Orthophosphate + N6-(1,2-Dicarboxyethyl)-AMP (R01135, EC 6.3.4.4). Catalysed by adenylosuccinate synthase: ADSS2 (104300617), ADSS1 (104304552).
(2) N6-(1,2-Dicarboxyethyl)-AMP <=> AMP. N6-(1,2-Dicarboxyethyl)-AMP <=> Fumarate + AMP (R01083, EC 4.3.2.2). Catalysed by adenylosuccinate lyase: ADSL (104302006).
(3) AMP => ADP. ATP + AMP <=> 2 ADP (R00127, EC 2.7.4.3). Catalysed by adenylate kinase: AK8 (104296469), AK4 (104298909), AK5 (104304596), AK1 (104306523), AK7 (104306875), AK2 (104307375); adenylate kinase: AK6 (104309369); adenylate/nucleoside-diphosphate kinase: AK9. Alternatively: Nucleoside triphosphate + AMP <=> NDP + ADP (R00333, EC 2.7.4.10). Catalysed by nucleoside-triphosphate--adenylate kinase: AK3 (104299638).
(4) ADP <=> ATP. ATP + NDP <=> ADP + Nucleoside triphosphate (R00331, EC 2.7.4.6). Catalysed by nucleoside-diphosphate kinase: NME6, NME3, NME7, 104310080; adenylate/nucleoside-diphosphate kinase: AK9.

Inositol phosphate metabolism, PI=> PIP2 => Ins(1,4,5)P3 => Ins(1,3,4,5)P4 (module M00130, complete in this genome):
(1) 1-Phosphatidyl-D-myo-inositol <=> 1-Phosphatidyl-1D-myo-inositol 4-phosphate. ATP + 1-Phosphatidyl-D-myo-inositol <=> ADP + 1-Phosphatidyl-1D-myo-inositol 4-phosphate (R03361, EC 2.7.1.67). Catalysed by phosphatidylinositol 4-kinase A: PI4KA (104309698); phosphatidylinositol 4-kinase type 2: PI4K2B (104304194), PI4K2A (104307147); phosphatidylinositol 4-kinase B: PI4KB (104301026).
(2) 1-Phosphatidyl-1D-myo-inositol 4-phosphate <=> 1-Phosphatidyl-D-myo-inositol 4,5-bisphosphate. ATP + 1-Phosphatidyl-1D-myo-inositol 4-phosphate <=> ADP + 1-Phosphatidyl-D-myo-inositol 4,5-bisphosphate (R03469, EC 2.7.1.68). Catalysed by 1-phosphatidylinositol-4-phosphate 5-kinase: PIP5K1B (104305730), PIP5K1A (104308074), PIP5K1C (104308587).
(3) 1-Phosphatidyl-D-myo-inositol 4,5-bisphosphate <=> D-myo-Inositol 1,4,5-trisphosphate. 1-Phosphatidyl-D-myo-inositol 4,5-bisphosphate + H2O <=> D-myo-Inositol 1,4,5-trisphosphate + 1,2-Diacyl-sn-glycerol (R03435, EC 3.1.4.11). Catalysed by phosphatidylinositol phospholipase C, gamma-1: 104299399, PLCG1 (104307576); phosphatidylinositol phospholipase C, delta: PLCD1 (104298985), PLCD3 (104300002), PLCD4 (104309748); phosphatidylinositol phospholipase C, beta: PLCB2 (104304410), PLCB4 (104305964), PLCB1 (104305988); phosphatidylinositol phospholipase C, gamma-2: PLCG2 (104300823); phosphatidylinositol phospholipase C, epsilon: PLCE1 (104297738); phosphatidylinositol phospholipase C, zeta: PLCZ1 (104302308); phosphatidylinositol phospholipase C, eta: PLCH1 (104305711), PLCH2 (104309922).
(4) D-myo-Inositol 1,4,5-trisphosphate <=> 1D-myo-Inositol 1,3,4,5-tetrakisphosphate. ATP + D-myo-Inositol 1,4,5-trisphosphate <=> ADP + 1D-myo-Inositol 1,3,4,5-tetrakisphosphate (R03433, EC 2.7.1.127). Catalysed by 1D-myo-inositol-triphosphate 3-kinase: ITPKB (104300924), ITPKA (104309446).

Melatonin biosynthesis, animals, tryptophan => serotonin => melatonin (module M00037, complete in this genome):
(1) L-Tryptophan <=> 5-Hydroxy-L-tryptophan. Tetrahydrobiopterin + L-Tryptophan + Oxygen <=> 5-Hydroxy-L-tryptophan + Dihydrobiopterin + H2O (R01814, EC 1.14.16.4). Catalysed by tryptophan 5-monooxygenase: TPH2 (104300970), TPH1 (104304405).
(2) 5-Hydroxy-L-tryptophan <=> Serotonin. 5-Hydroxy-L-tryptophan <=> Serotonin + CO2 (R02701, EC 4.1.1.28). Catalysed by aromatic-L-amino-acid/L-tryptophan decarboxylase: DDC (104305667).
(3) Serotonin <=> N-Acetylserotonin. Acetyl-CoA + Serotonin <=> CoA + N-Acetylserotonin (R02911, EC 2.3.1.87). Catalysed by arylalkylamine N-acetyltransferase: AANAT (104298011).
(4) N-Acetylserotonin <=> Melatonin. S-Adenosyl-L-methionine + N-Acetylserotonin <=> S-Adenosyl-L-homocysteine + Melatonin (R03130, EC 2.1.1.4). Catalysed by acetylserotonin O-methyltransferase: ASMT (104302145).

Histidine degradation, histidine => N-formiminoglutamate => glutamate (module M00045, complete in this genome):
(1) L-Histidine <=> Urocanate. L-Histidine <=> Urocanate + Ammonia (R01168, EC 4.3.1.3). Catalysed by histidine ammonia-lyase: HAL (104299187).
(2) Urocanate <=> 4-Imidazolone-5-propanoate. 4-Imidazolone-5-propanoate <=> Urocanate + H2O (R02914, EC 4.2.1.49). Catalysed by urocanate hydratase: UROC1 (104308077).
(3) 4-Imidazolone-5-propanoate <=> N-Formimino-L-glutamate. 4-Imidazolone-5-propanoate + H2O <=> N-Formimino-L-glutamate (R02288, EC 3.5.2.7). Catalysed by imidazolonepropionase: AMDHD1 (104299189).
(4) N-Formimino-L-glutamate <=> N-Formyl-L-glutamate. Reaction R02286. No gene is listed for this step.
(5) N-Formyl-L-glutamate <=> L-Glutamate. Reaction R00525. No gene is listed for this step.
Alternative to steps 4-5: N-Formimino-L-glutamate <=> L-Glutamate. 5-Formiminotetrahydrofolate + L-Glutamate <=> Tetrahydrofolate + N-Formimino-L-glutamate (R02287, EC 2.1.2.5). Catalysed by glutamate formiminotransferase / formiminotetrahydrofolate cyclodeaminase: FTCD (104300196).

Pentose phosphate pathway, oxidative phase, glucose-6P => ribulose-5P (module M00006, complete in this genome):
(1) beta-D-Glucose 6-phosphate <=> D-Glucono-1,5-lactone 6-phosphate. beta-D-Glucose 6-phosphate + NADP+ <=> D-Glucono-1,5-lactone 6-phosphate + NADPH + H+ (R02736, EC 1.1.1.363, 1.1.1.49). Catalysed by hexose-6-phosphate dehydrogenase: H6PD (104305863).
(2) D-Glucono-1,5-lactone 6-phosphate <=> 6-Phospho-D-gluconate. D-Glucono-1,5-lactone 6-phosphate + H2O <=> 6-Phospho-D-gluconate (R02035, EC 3.1.1.31). Catalysed by hexose-6-phosphate dehydrogenase: H6PD.
(3) 6-Phospho-D-gluconate <=> D-Ribulose 5-phosphate. 6-Phospho-D-gluconate + NADP+ <=> D-Ribulose 5-phosphate + CO2 + NADPH + H+ (R01528, EC 1.1.1.44). Catalysed by 6-phosphogluconate dehydrogenase: PGD (104305853). Alternatively: 6-Phospho-D-gluconate + NAD+ <=> D-Ribulose 5-phosphate + CO2 + NADH + H+ (R10221, EC 1.1.1.343). Catalysed by 6-phosphogluconate dehydrogenase: PGD.

Glycine cleavage system (module M00621, complete in this genome):
(1) Glycine + Lipoylprotein <=> [Protein]-S8-aminomethyldihydrolipoyllysine + CO2 (R03425, EC 1.4.4.2). Catalysed by glycine cleavage system P protein (glycine dehydrogenase): GLDC (104302386).
(2) [Protein]-S8-aminomethyldihydrolipoyllysine + Tetrahydrofolate <=> Dihydrolipoylprotein + 5,10-Methylenetetrahydrofolate + Ammonia (R04125, EC 2.1.2.10). Catalysed by glycine cleavage system T protein (aminomethyltransferase): AMT (104306671).
(3) Dihydrolipoylprotein <=> Lipoylprotein. Dihydrolipoylprotein + NAD+ <=> Lipoylprotein + NADH + H+ (R03815, EC 1.8.1.4). Catalysed by dihydrolipoyl dehydrogenase: DLD (104308930).
(4) From the substrate of step 2: Glycine + Tetrahydrofolate <=> Ammonia + 5,10-Methylenetetrahydrofolate. Glycine + Tetrahydrofolate + NAD+ <=> 5,10-Methylenetetrahydrofolate + Ammonia + CO2 + NADH + H+ (R01221, EC 1.4.1.27). Catalysed by glycine cleavage system P protein (glycine dehydrogenase): GLDC; dihydrolipoyl dehydrogenase: DLD; glycine cleavage system T protein (aminomethyltransferase): AMT; glycine cleavage system H protein: GCSH (104300849).

Galactose degradation, Leloir pathway, galactose => alpha-D-glucose-1P (module M00632, complete in this genome):
(1) D-Galactose <=> alpha-D-Galactose (R10619, EC 5.1.3.3). Catalysed by aldose 1-epimerase: GALM (104301305).
(2) alpha-D-Galactose <=> alpha-D-Galactose 1-phosphate. ATP + alpha-D-Galactose <=> ADP + alpha-D-Galactose 1-phosphate (R01092, EC 2.7.1.6). Catalysed by galactokinase: GALK1 (104298023).
(3) alpha-D-Galactose 1-phosphate + UDP-glucose <=> UDP-alpha-D-galactose + D-Glucose 1-phosphate. UDP-glucose + alpha-D-Galactose 1-phosphate <=> D-Glucose 1-phosphate + UDP-alpha-D-galactose (R00955, EC 2.7.7.12). Catalysed by UDPglucose--hexose-1-phosphate uridylyltransferase: GALT (104307821).
(4) UDP-alpha-D-galactose <=> UDP-glucose. UDP-glucose <=> UDP-alpha-D-galactose (R00291, EC 5.1.3.2). Catalysed by UDP-glucose 4-epimerase: GALE (104307384).

Sulfoglycolipids biosynthesis, ceramide/1-alkyl-2-acylglycerol => sulfatide/seminolipid (module M00067, complete in this genome):
(1) N-Acylsphingosine <=> Galactosylceramide. UDP-alpha-D-galactose + N-Acylsphingosine <=> UDP + Galactosylceramide (R01500, EC 2.4.1.47). Catalysed by ceramide galactosyltransferase: 104297688, UGT8 (104310337).
(2) Galactosylceramide <=> Sulfatide. 3'-Phosphoadenylyl sulfate + Galactosylceramide <=> Adenosine 3',5'-bisphosphate + Sulfatide (R04017, EC 2.8.2.11). Catalysed by galactosylceramide sulfotransferase: GAL3ST1 (104308998).
(3) New starting compound: 1-Alkyl-2-acylglycerol <=> Galactosyl-1-alkyl-2-acylglycerol. 1-Alkyl-2-acylglycerol + UDP-alpha-D-galactose <=> Galactosyl-1-alkyl-2-acylglycerol + UDP (R10804, EC 2.4.1.47). Catalysed by ceramide galactosyltransferase: 104297688, UGT8.
(4) Galactosyl-1-alkyl-2-acylglycerol <=> Seminolipid. 3'-Phosphoadenylyl sulfate + Galactosyl-1-alkyl-2-acylglycerol <=> Adenosine 3',5'-bisphosphate + Seminolipid (R10805, EC 2.8.2.11). Catalysed by galactosylceramide sulfotransferase: GAL3ST1.

Dermatan sulfate degradation (module M00076, complete in this genome):
(1) Dermatan sulfate <=> (GalNAc)2 (GlcA)1 (LIdoA)1 (S)3. Reaction R07820. No gene is listed for this step.
(2) (GalNAc)2 (GlcA)1 (LIdoA)1 (S)3 <=> (GalNAc)2 (GlcA)1 (LIdoA)1 (S)2. G13041 + H2O <=> G13042 + Sulfate (R07821, EC 3.1.6.13). Catalysed by iduronate 2-sulfatase: IDS.
(3) (GalNAc)2 (GlcA)1 (LIdoA)1 (S)2 <=> (GalNAc)2 (GlcA)1 (S)2. G13042 + H2O <=> G12336 + L-Iduronic acid (R07822, EC 3.2.1.76). Catalysed by L-iduronidase: IDUA.
(4) (GalNAc)2 (GlcA)1 (S)2 <=> (GalNAc)2 (GlcA)1 (S)1. G12336 + H2O <=> G13043 + Sulfate (R07823, EC 3.1.6.12). Catalysed by arylsulfatase B: ARSB (104309469).
(5) (GalNAc)2 (GlcA)1 (S)1 <=> DWA-2. G13043 + H2O <=> DWA-2 + N-Acetylgalactosamine (R07824, EC 3.2.1.35). Catalysed by hyaluronoglucosaminidase: 104296369, SPAM1 (104299985), HYAL1 (104300395), HYAL2 (104300416), HYAL3 (104306684).

Fatty acid biosynthesis, initiation (module M00082, complete in this genome):
(1) Acetyl-CoA <=> Malonyl-CoA. ATP + Acetyl-CoA + HCO3- <=> ADP + Orthophosphate + Malonyl-CoA (R00742, EC 6.4.1.2). Catalysed by acetyl-CoA carboxylase / biotin carboxylase 2: ACACB (104308504); acetyl-CoA carboxylase / biotin carboxylase 1: ACACA (104307794).
(2) Malonyl-CoA <=> Malonyl-[acyl-carrier protein]. Malonyl-CoA + Acyl-carrier protein <=> CoA + Malonyl-[acyl-carrier protein] (R01626, EC 2.3.1.39, 2.3.1.85). Catalysed by [acyl-carrier-protein] S-malonyltransferase: MCAT (104296334); fatty acid synthase, animal type: FASN.
(3) From the substrate of step 1: Acetyl-CoA <=> Acetyl-[acyl-carrier protein]. Acetyl-CoA + Acyl-carrier protein <=> CoA + Acetyl-[acyl-carrier protein] (R01624, EC 2.3.1.85). Catalysed by fatty acid synthase, animal type: FASN.
(4) Acetyl-[acyl-carrier protein] + Malonyl-[acyl-carrier protein] <=> Acetoacetyl-[acp]. Reaction R04355 (FASN, OXSM), as in step 1 of module M00083.

Triacylglycerol biosynthesis (module M00089, complete in this genome):
(1) sn-Glycerol 3-phosphate <=> 1-Acyl-sn-glycerol 3-phosphate. sn-Glycerol 3-phosphate + Acyl-CoA <=> 1-Acyl-sn-glycerol 3-phosphate + CoA (R00851, EC 2.3.1.15). Catalysed by glycerol-3-phosphate O-acyltransferase 1/2: GPAT2 (104305637), GPAM (104307190); glycerol-3-phosphate O-acyltransferase 3/4: GPAT4 (104301246).
(2) 1-Acyl-sn-glycerol 3-phosphate <=> Phosphatidate. Phosphatidate + CoA <=> 1-Acyl-sn-glycerol 3-phosphate + Acyl-CoA (R02241, EC 2.3.1.51). Catalysed by lysophosphatidate acyltransferase: AGPAT1 (104300256), AGPAT2 (104306532); lysocardiolipin and lysophospholipid acyltransferase: LCLAT1 (104305191); lysophospholipid acyltransferase 1/2: MBOAT2 (104303409), MBOAT1 (104305781); lysophosphatidic acid acyltransferase / lysophosphatidylinositol acyltransferase: AGPAT3 (104305007), AGPAT4 (104307726); lysophosphatidiate acyltransferase: AGPAT5 (104303539).
(3) Phosphatidate <=> 1,2-Diacyl-sn-glycerol. Phosphatidate + H2O <=> 1,2-Diacyl-sn-glycerol + Orthophosphate (R02239, EC 3.1.3.4). Catalysed by phospholipid phosphatase: PLPP1 (104296764), PLPP2 (104300760), PLPP3 (104301769); phosphatidate phosphatase LPIN: LPIN2 (104299251), LPIN3 (104307578), LPIN1 (104308295).
(4) 1,2-Diacyl-sn-glycerol <=> Triacylglycerol. Triacylglycerol + CoA <=> 1,2-Diacyl-sn-glycerol + Acyl-CoA (R02251, EC 2.3.1.20). Catalysed by diacylglycerol O-acyltransferase 1: DGAT1 (104297206); diacylglycerol O-acyltransferase 2: 104297009, DGAT2 (104302402).

UDP-GlcNAc biosynthesis, eukaryotes, Fru-6P => UDP-GlcNAc (module M00892, complete in this genome):
(1) D-Fructose 6-phosphate <=> D-Glucosamine 6-phosphate. L-Glutamine + D-Fructose 6-phosphate <=> L-Glutamate + D-Glucosamine 6-phosphate (R00768, EC 2.6.1.16). Catalysed by glutamine---fructose-6-phosphate transaminase (isomerizing): GFPT1 (104300321), GFPT2 (104310312).
(2) D-Glucosamine 6-phosphate <=> N-Acetyl-D-glucosamine 6-phosphate. Acetyl-CoA + D-Glucosamine 6-phosphate <=> CoA + N-Acetyl-D-glucosamine 6-phosphate (R02058, EC 2.3.1.4). Catalysed by glucosamine-phosphate N-acetyltransferase: GNPNAT1 (104299361).
(3) N-Acetyl-D-glucosamine 6-phosphate <=> N-Acetyl-alpha-D-glucosamine 1-phosphate (R08193, EC 5.4.2.3). Catalysed by phosphoacetylglucosamine mutase: PGM3 (104308109).
(4) N-Acetyl-alpha-D-glucosamine 1-phosphate <=> UDP-N-acetyl-alpha-D-glucosamine. UTP + N-Acetyl-alpha-D-glucosamine 1-phosphate <=> Diphosphate + UDP-N-acetyl-alpha-D-glucosamine (R00416, EC 2.7.7.23). Catalysed by UDP-N-acetylglucosamine/UDP-N-acetylgalactosamine diphosphorylase: UAP1 (104298206), UAP1L1 (104300187).

Proline metabolism (module M00972, complete in this genome):
(1) L-Ornithine <=> L-Glutamate 5-semialdehyde. L-Ornithine + 2-Oxoglutarate <=> L-Glutamate 5-semialdehyde + L-Glutamate (R00667, EC 2.6.1.13). Catalysed by ornithine--oxo-acid transaminase: OAT (104309136).
(2) L-Glutamate 5-semialdehyde <=> (S)-1-Pyrroline-5-carboxylate. L-Glutamate 5-semialdehyde <=> (S)-1-Pyrroline-5-carboxylate + H2O (R03314). Non-enzymatic.
(3) (S)-1-Pyrroline-5-carboxylate <=> L-Proline. L-Proline + NAD+ <=> (S)-1-Pyrroline-5-carboxylate + NADH + H+ (R01248, EC 1.5.1.2). Catalysed by pyrroline-5-carboxylate reductase: PYCR1 (104297883), PYCR3 (104299407). Alternatively: L-Proline + NADP+ <=> (S)-1-Pyrroline-5-carboxylate + NADPH + H+ (R01251, EC 1.5.1.2). Catalysed by pyrroline-5-carboxylate reductase: PYCR1, PYCR3.
(4) L-Proline <=> (S)-1-Pyrroline-5-carboxylate. L-Proline + Quinone <=> (S)-1-Pyrroline-5-carboxylate + Hydroquinone (R01253, EC 1.5.5.2). Catalysed by proline dehydrogenase: PRODH (104309036).

Serine biosynthesis, glycerate-3P => serine (module M00020, complete in this genome):
(1) 3-Phospho-D-glycerate <=> 3-Phosphonooxypyruvate. 3-Phospho-D-glycerate + NAD+ <=> 3-Phosphonooxypyruvate + NADH + H+ (R01513, EC 1.1.1.95). Catalysed by D-3-phosphoglycerate dehydrogenase / 2-oxoglutarate reductase: PHGDH (104298218).
(2) 3-Phosphonooxypyruvate <=> O-Phospho-L-serine. O-Phospho-L-serine + 2-Oxoglutarate <=> 3-Phosphonooxypyruvate + L-Glutamate (R04173, EC 2.6.1.52). Catalysed by phosphoserine aminotransferase: PSAT1 (104302101).
(3) O-Phospho-L-serine <=> L-Serine. O-Phospho-L-serine + H2O <=> L-Serine + Orthophosphate (R00582, EC 3.1.3.3). Catalysed by phosphoserine phosphatase: PSPH (104302747).

GABA (gamma-Aminobutyrate) shunt (module M00027, complete in this genome):
(1) L-Glutamate <=> 4-Aminobutanoate. L-Glutamate <=> 4-Aminobutanoate + CO2 (R00261, EC 4.1.1.15). Catalysed by glutamate decarboxylase: GAD2 (104298525), GAD1 (104304722).
(2) 4-Aminobutanoate <=> Succinate semialdehyde. 4-Aminobutanoate + 2-Oxoglutarate <=> Succinate semialdehyde + L-Glutamate (R01648, EC 2.6.1.19). Catalysed by 4-aminobutyrate aminotransferase / (S)-3-amino-2-methylpropionate transaminase: ABAT (104298726).
(3) Succinate semialdehyde <=> Succinate. Succinate semialdehyde + NAD+ + H2O <=> Succinate + NADH + H+ (R00713, EC 1.2.1.24). Catalysed by succinate-semialdehyde dehydrogenase: ALDH5A1 (104302370).

C10-C20 isoprenoid biosynthesis, non-plant eukaryotes (module M00367, complete in this genome):
(1) Dimethylallyl diphosphate + Isopentenyl diphosphate <=> Geranyl diphosphate. Dimethylallyl diphosphate + Isopentenyl diphosphate <=> Diphosphate + Geranyl diphosphate (R01658, EC 2.5.1.1). Catalysed by farnesyl diphosphate synthase: FDPS (104310253); geranylgeranyl diphosphate synthase, type III: GGPS1 (104305533).
(2) Geranyl diphosphate + Isopentenyl diphosphate <=> trans,trans-Farnesyl diphosphate. Geranyl diphosphate + Isopentenyl diphosphate <=> Diphosphate + trans,trans-Farnesyl diphosphate (R02003, EC 2.5.1.10). Catalysed by farnesyl diphosphate synthase: FDPS; geranylgeranyl diphosphate synthase, type III: GGPS1.
(3) trans,trans-Farnesyl diphosphate + Isopentenyl diphosphate <=> Geranylgeranyl diphosphate. trans,trans-Farnesyl diphosphate + Isopentenyl diphosphate <=> Diphosphate + Geranylgeranyl diphosphate (R02061, EC 2.5.1.29). Catalysed by geranylgeranyl diphosphate synthase, type III: GGPS1.

Inositol phosphate metabolism, Ins(1,3,4)P3 => phytate (module M00132, complete in this genome):
(1) 1D-myo-Inositol 1,3,4-trisphosphate <=> 1D-myo-Inositol 1,3,4,6-tetrakisphosphate. ATP + 1D-myo-Inositol 1,3,4-trisphosphate <=> ADP + 1D-myo-Inositol 1,3,4,6-tetrakisphosphate (R03429, EC 2.7.1.159). Catalysed by inositol-1,3,4-trisphosphate 5/6-kinase / inositol-tetrakisphosphate 1-kinase: ITPK1 (104306341).
(2) 1D-myo-Inositol 1,3,4,6-tetrakisphosphate <=> 1D-myo-Inositol 1,3,4,5,6-pentakisphosphate. ATP + 1D-myo-Inositol 1,3,4,6-tetrakisphosphate <=> ADP + 1D-myo-Inositol 1,3,4,5,6-pentakisphosphate (R03478, EC 2.7.1.140). Catalysed by inositol-polyphosphate multikinase: IPMK (104298580).
(3) 1D-myo-Inositol 1,3,4,5,6-pentakisphosphate <=> Phytic acid. Phytic acid + ADP <=> 1D-myo-Inositol 1,3,4,5,6-pentakisphosphate + ATP (R05202, EC 2.7.1.158). Catalysed by inositol-pentakisphosphate 2-kinase: IPPK (104306666).

Glycosaminoglycan biosynthesis, chondroitin sulfate backbone (module M00058, complete in this genome):
(1) (Gal)2 (GlcA)1 (Xyl)1 (Ser)1 <=> (Gal)2 (GalNAc)1 (GlcA)1 (Xyl)1 (Ser)1. UDP-N-acetyl-D-galactosamine + G00157 <=> UDP + G00158 (R05929, EC 2.4.1.174). Catalysed by chondroitin sulfate N-acetylgalactosaminyltransferase 1/2: CSGALNACT2 (104298829), CSGALNACT1 (104304155).
(2) (Gal)2 (GalNAc)1 (GlcA)1 (Xyl)1 (Ser)1 <=> (Gal)2 (GalNAc)1 (GlcA)2 (Xyl)1 (Ser)1. UDP-D-glucuronate + G00158 <=> UDP + G00159 (R05931, EC 2.4.1.226). Catalysed by chondroitin polymerizing factor: CHPF (104309788); chondroitin polymerizing factor 2: CHPF2 (104298482); chondroitin sulfate synthase: CHSY3 (104296239), CHSY1 (104299716).
(3) (Gal)2 (GalNAc)1 (GlcA)2 (Xyl)1 (Ser)1 <=> (Gal)2 (GalNAc)2 (GlcA)2 (Xyl)1 (Ser)1. UDP-N-acetyl-D-galactosamine + G00159 <=> UDP + G00160 (R05932, EC 2.4.1.175). Catalysed by chondroitin polymerizing factor: CHPF; chondroitin sulfate synthase: CHSY3, CHSY1.

Glycosaminoglycan biosynthesis, heparan sulfate backbone (module M00059, complete in this genome):
(1) (Gal)2 (GlcA)1 (Xyl)1 (Ser)1 <=> (Gal)2 (GlcA)1 (GlcNAc)1 (Xyl)1 (Ser)1. UDP-N-acetyl-D-glucosamine + G00157 <=> UDP + G00162 (R05930, EC 2.4.1.223). Catalysed by alpha-1,4-N-acetylglucosaminyltransferase EXTL2: EXTL2 (104304601); alpha-1,4-N-acetylglucosaminyltransferase EXTL3: EXTL3 (104306733).
(2) (Gal)2 (GlcA)1 (GlcNAc)1 (Xyl)1 (Ser)1 <=> (Gal)2 (GlcA)2 (GlcNAc)1 (Xyl)1 (Ser)1. UDP-D-glucuronate + G00162 <=> UDP + G00163 (R05935, EC 2.4.1.225). Catalysed by glucuronyl/N-acetylglucosaminyl transferase EXT1: EXT1 (104297238), EXTL1 (104307496); glucuronyl/N-acetylglucosaminyl transferase EXT2: EXT2 (104297453).
(3) (Gal)2 (GlcA)2 (GlcNAc)1 (Xyl)1 (Ser)1 <=> (Gal)2 (GlcA)2 (GlcNAc)2 (Xyl)1 (Ser)1. UDP-N-acetyl-D-glucosamine + G00163 <=> UDP + G00164 (R05936, EC 2.4.1.224). Catalysed by alpha-1,4-N-acetylglucosaminyltransferase EXTL3: EXTL3.

Creatine pathway (module M00047, complete in this genome):
(1) L-Arginine <=> Guanidinoacetate. L-Arginine + Glycine <=> L-Ornithine + Guanidinoacetate (R00565, EC 2.1.4.1). Catalysed by glycine amidinotransferase: GATM (104297350).
(2) Guanidinoacetate <=> Creatine. S-Adenosyl-L-methionine + Guanidinoacetate <=> S-Adenosyl-L-homocysteine + Creatine (R01883, EC 2.1.1.2). Catalysed by guanidinoacetate N-methyltransferase: GAMT (104299061).
(3) Creatine <=> Phosphocreatine. ATP + Creatine <=> ADP + Phosphocreatine (R01881, EC 2.7.3.2). Catalysed by creatine kinase: CKMT1A (104297393), CKB (104304189), CKMT2 (104309364); creatine kinase M-type: 104305621.
(4) Phosphocreatine <=> Creatinine. Phosphocreatine <=> Creatinine + Orthophosphate (R07420). Non-enzymatic.

Proline biosynthesis, glutamate => proline (module M00015, complete in this genome):
(1) L-Glutamate <=> L-Glutamyl 5-phosphate. ATP + L-Glutamate <=> ADP + L-Glutamyl 5-phosphate (R00239, EC 2.7.2.11). Catalysed by delta-1-pyrroline-5-carboxylate synthetase: ALDH18A1 (104309137).
(2) L-Glutamyl 5-phosphate <=> L-Glutamate 5-semialdehyde. L-Glutamate 5-semialdehyde + Orthophosphate + NADP+ <=> L-Glutamyl 5-phosphate + NADPH + H+ (R03313, EC 1.2.1.41). Catalysed by delta-1-pyrroline-5-carboxylate synthetase: ALDH18A1.
(3) L-Glutamate 5-semialdehyde <=> (S)-1-Pyrroline-5-carboxylate. L-Glutamate 5-semialdehyde <=> (S)-1-Pyrroline-5-carboxylate + H2O (R03314). Non-enzymatic.
(4) (S)-1-Pyrroline-5-carboxylate <=> L-Proline. Reaction R01251 (PYCR1, PYCR3), as in step 3 of module M00972.

Acylglycerol degradation (module M00098, complete in this genome):
(1) Triacylglycerol <=> 1,2-Diacyl-sn-glycerol. Triacylglycerol + H2O <=> 1,2-Diacyl-sn-glycerol + Fatty acid (R02250, EC 3.1.1.3). Catalysed by bile salt-stimulated lipase: CEL (104296399); pancreatic triacylglycerol lipase: PNLIPRP1 (104304851); pancreatic lipase-related protein 3: PNLIPRP3 (104304852), 104304855; patatin-like phospholipase domain-containing protein 2: 104296337, PNPLA2 (104299845); hepatic triacylglycerol lipase: LIPC (104309869); endothelial lipase: LIPG (104303706).
(2) 1,2-Diacyl-sn-glycerol <=> 1-Acylglycerol. 1,2-Diacyl-sn-glycerol + H2O <=> 1-Acylglycerol + Fatty acid (R02687, EC 3.1.1.3). Catalysed by bile salt-stimulated lipase: CEL; pancreatic triacylglycerol lipase: PNLIPRP1; pancreatic lipase-related protein 3: PNLIPRP3, 104304855; patatin-like phospholipase domain-containing protein 2: 104296337, PNPLA2; hepatic triacylglycerol lipase: LIPC; endothelial lipase: LIPG.
(3) 1-Acylglycerol <=> Glycerol. 1-Acylglycerol + H2O <=> Glycerol + Fatty acid (R01351, EC 3.1.1.23). Catalysed by acylglycerol lipase: MGLL (104308820).

Propanoyl-CoA metabolism, propanoyl-CoA => succinyl-CoA (module M00741, complete in this genome):
(1) Propanoyl-CoA <=> (S)-Methylmalonyl-CoA. ATP + Propanoyl-CoA + HCO3- <=> ADP + Orthophosphate + (S)-Methylmalonyl-CoA (R01859, EC 6.4.1.3). Catalysed by propionyl-CoA carboxylase alpha subunit: PCCA (104304504); propionyl-CoA carboxylase beta subunit: PCCB (104309984).
(2) (S)-Methylmalonyl-CoA <=> (R)-Methylmalonyl-CoA. (R)-Methylmalonyl-CoA <=> (S)-Methylmalonyl-CoA (R02765, EC 5.1.99.1). Catalysed by methylmalonyl-CoA/ethylmalonyl-CoA epimerase: MCEE (104309915).
(3) (R)-Methylmalonyl-CoA <=> Succinyl-CoA (R00833, EC 5.4.99.2). Catalysed by methylmalonyl-CoA mutase: MMUT (104304538).

Betaine biosynthesis, choline => betaine (module M00555, complete in this genome):
(1) Choline <=> Betaine aldehyde. Choline + Acceptor <=> Betaine aldehyde + Reduced acceptor (R01025, EC 1.1.99.1). Catalysed by choline dehydrogenase: CHDH (104309358).
(2) Betaine aldehyde <=> Betaine. Betaine aldehyde + NAD+ + H2O <=> Betaine + NADH + 2 H+ (R02565, EC 1.2.1.8). Catalysed by aldehyde dehydrogenase family 7 member A1: ALDH7A1 (104299619). Alternatively: Betaine aldehyde + NADP+ + H2O <=> Betaine + NADPH + 2 H+ (R02566, EC 1.2.1.8). Catalysed by aldehyde dehydrogenase family 7 member A1: ALDH7A1.

Glycosphingolipid biosynthesis, ganglio series, LacCer => GT3 (module M00069, complete in this genome):
(1) Lactosylceramide <=> GM3. CMP-N-acetylneuraminate + Lactosylceramide <=> CMP + GM3 (R05937, EC 2.4.3.9). Catalysed by lactosylceramide alpha-2,3-sialyltransferase (sialyltransferase 9): ST3GAL5 (104304847).
(2) GM3 <=> GD3. CMP-N-acetylneuraminate + GM3 <=> CMP + GD3 (R05940, EC 2.4.3.8). Catalysed by alpha-N-acetylneuraminate alpha-2,8-sialyltransferase (sialyltransferase 8A): ST8SIA1 (104299482).
(3) GD3 <=> GT3. CMP-N-acetylneuraminate + GD3 <=> CMP + GT3 (R05947, EC 2.4.3.8). Catalysed by alpha-N-acetyl-neuraminate alpha-2,8-sialyltransferase (sialyltransferase 8E): ST8SIA5 (104301326); alpha-N-acetylneuraminate alpha-2,8-sialyltransferase (sialyltransferase 8A): ST8SIA1.

Phosphatidylcholine (PC) biosynthesis, choline => PC (module M00090, complete in this genome):
(1) Choline <=> Choline phosphate. ATP + Choline <=> ADP + Choline phosphate (R01021, EC 2.7.1.32). Catalysed by choline/ethanolamine kinase: CHKB (104302603), CHKA (104310178).
(2) Choline phosphate <=> CDP-choline. CTP + Choline phosphate <=> Diphosphate + CDP-choline (R01890, EC 2.7.7.15). Catalysed by choline-phosphate cytidylyltransferase: PCYT1B (104300491), PCYT1A (104302941).
(3) CDP-choline <=> Phosphatidylcholine. CDP-choline + 1,2-Diacyl-sn-glycerol <=> CMP + Phosphatidylcholine (R01321, EC 2.7.8.2). Catalysed by diacylglycerol cholinephosphotransferase: CHPT1 (104296570); choline/ethanolamine phosphotransferase: CEPT1 (104308095), CEPT1 (104309528).

Phosphatidylcholine (PC) biosynthesis, PE => PC (module M00091, complete in this genome):
(1) Phosphatidylethanolamine <=> Phosphatidyl-N-methylethanolamine. S-Adenosyl-L-methionine + Phosphatidylethanolamine <=> S-Adenosyl-L-homocysteine + Phosphatidyl-N-methylethanolamine (R02056, EC 2.1.1.17). Catalysed by phosphatidylethanolamine/phosphatidyl-N-methylethanolamine N-methyltransferase: PEMT (104296865).
(2) Phosphatidyl-N-methylethanolamine <=> Phosphatidyl-N-dimethylethanolamine. S-Adenosyl-L-methionine + Phosphatidyl-N-methylethanolamine <=> S-Adenosyl-L-homocysteine + Phosphatidyl-N-dimethylethanolamine (R03424, EC 2.1.1.71). Catalysed by phosphatidylethanolamine/phosphatidyl-N-methylethanolamine N-methyltransferase: PEMT.
(3) Phosphatidyl-N-dimethylethanolamine <=> Phosphatidylcholine. S-Adenosyl-L-methionine + Phosphatidyl-N-dimethylethanolamine <=> S-Adenosyl-L-homocysteine + Phosphatidylcholine (R01320, EC 2.1.1.71). Catalysed by phosphatidylethanolamine/phosphatidyl-N-methylethanolamine N-methyltransferase: PEMT.

Phosphatidylethanolamine (PE) biosynthesis, ethanolamine => PE (module M00092, complete in this genome):
(1) Ethanolamine <=> Ethanolamine phosphate. ATP + Ethanolamine <=> ADP + Ethanolamine phosphate (R01468, EC 2.7.1.82). Catalysed by ethanolamine kinase: ETNK1 (104305331), ETNK2 (104305406); choline/ethanolamine kinase: CHKB, CHKA.
(2) Ethanolamine phosphate <=> CDP-ethanolamine. CTP + Ethanolamine phosphate <=> Diphosphate + CDP-ethanolamine (R02038, EC 2.7.7.14). Catalysed by ethanolamine-phosphate cytidylyltransferase: PCYT2 (104297881).
(3) CDP-ethanolamine <=> Phosphatidylethanolamine. CDP-ethanolamine + 1,2-Diacyl-sn-glycerol <=> CMP + Phosphatidylethanolamine (R02057, EC 2.7.8.1). Catalysed by ethanolaminephosphotransferase: 104303092, SELENOI (104307329); choline/ethanolamine phosphotransferase: CEPT1.

Glycogen biosynthesis, glucose-1P => glycogen/starch (module M00854, complete in this genome):
(1) D-Glucose 1-phosphate <=> UDP-glucose. Reaction R00289 (UGP2), as in step 1 of module M00129.
(2) UDP-glucose <=> Amylose. UDP-glucose + Amylose <=> UDP + Amylose (R00292, EC 2.4.1.11). Catalysed by glycogen synthase: GYS2 (104299432); glycogenin: GYG1 (104301927), GYG2 (104302147).
(3) From the substrate of step 1: D-Glucose 1-phosphate <=> ADP-glucose. Reaction R00948. No gene is listed for this step.
(4) ADP-glucose <=> Amylose. Reaction R02421. No gene is listed for this step.
(5) Amylose <=> Starch (R02110, EC 2.4.1.18). Catalysed by 1,4-alpha-glucan branching enzyme: GBE1 (104302926).

Betaine metabolism, animals, betaine => glycine (module M00974, complete in this genome):
(1) Betaine <=> N,N-Dimethylglycine. Betaine + L-Homocysteine <=> N,N-Dimethylglycine + L-Methionine (R02821, EC 2.1.1.5). Catalysed by betaine-homocysteine S-methyltransferase: 104309462.
(2) N,N-Dimethylglycine <=> Sarcosine. N,N-Dimethylglycine + Tetrahydrofolate + Electron-transferring flavoprotein <=> Sarcosine + 5,10-Methylenetetrahydrofolate + Reduced electron-transferring flavoprotein (R01565, EC 1.5.8.4). Catalysed by dimethylglycine dehydrogenase: DMGDH (104309468).
